Cardiolipin Biosynthesis CL(22:5(4Z,7Z,10Z,13Z,16Z)/16:1(9Z)/22:5(7Z,10Z,13Z,16Z,19Z)/22:5(4Z,7Z,10Z,13Z,16Z)) (SMP0095331, PW096352)

Organism: Rattus norvegicus
Category: Metabolic

Description
Cardiolipin (CL) is an important component of the inner mitochondrial membrane where it constitutes about 20% of the total lipid composition. It is essential for the optimal function of numerous enzymes that are involved in mitochondrial energy metabolism (Wikipedia). Cardiolipin biosynthesis occurs mainly in the mitochondria, but there also exists an alternative synthesis route for CDP-diacylglycerol that takes place in the endoplasmic reticulum. This second route may supplement this pathway. All membrane-localized enzymes are coloured dark green in the image. First, dihydroxyacetone phosphate (or glycerone phosphate) from glycolysis is used by the cytosolic enzyme glycerol-3-phosphate dehydrogenase [NAD(+)] to synthesize sn-glycerol 3-phosphate. Second, the mitochondrial outer membrane enzyme glycerol-3-phosphate acyltransferase esterifies an acyl-group to the sn-1 position of sn-glycerol 3-phosphate to form 1-acyl-sn-glycerol 3-phosphate (lysophosphatidic acid or LPA). Third, the enzyme 1-acyl-sn-glycerol-3-phosphate acyltransferase converts LPA into phosphatidic acid (PA or 1,2-diacyl-sn-glycerol 3-phosphate) by esterifying an acyl-group to the sn-2 position of the glycerol backbone. PA is then transferred to the inner mitochondrial membrane to continue cardiolipin synthesis. Fourth, magnesium-dependent phosphatidate cytidylyltransferase catalyzes the conversion of PA into CDP-diacylglycerol. Fifth, CDP-diacylglycerol--glycerol-3-phosphate 3-phosphatidyltransferase synthesizes phosphatidylglycerophosphate (PGP). Sixth, phosphatidylglycerophosphatase and protein-tyrosine phosphatase dephosphorylates PGP to form phosphatidylglycerol (PG). Last, cardiolipin synthase catalyzes the synthesis of cardiolipin by transferring a phosphatidyl group from a second CDP-diacylglycerol to PG. It requires a divalent metal cation cofactor.

Reactions
1. NADH + Dihydroxyacetone phosphate + Hydrogen Ion => NAD + Glycerol 3-phosphate; catalyst: Glycerol-3-phosphate dehydrogenase [NAD(+)], cytoplasmic (Gpd1l)
2. Osbondoyl-CoA + Glycerol 3-phosphate => Coenzyme A + LPA(22:5(4Z,7Z,10Z,13Z,16Z)/0:0); catalyst: Glycerol-3-phosphate acyltransferase 2, mitochondrial (Gpat2)
3. LPA(22:5(4Z,7Z,10Z,13Z,16Z)/0:0) + Palmitoleyl-CoA => Coenzyme A + PA(22:5(4Z,7Z,10Z,13Z,16Z)/16:1(9Z)); catalyst: 1-acylglycerol-3-phosphate O-acyltransferase 1
4. Transport: PA(22:5(4Z,7Z,10Z,13Z,16Z)/16:1(9Z)) [Mitochondrial Outer Membrane] => PA(22:5(4Z,7Z,10Z,13Z,16Z)/16:1(9Z)) [Mitochondrial Inner Membrane]
5. Cytidine triphosphate + PA(22:5(4Z,7Z,10Z,13Z,16Z)/16:1(9Z)) => CDP-DG(22:5(4Z,7Z,10Z,13Z,16Z)/16:1(9Z)) + Pyrophosphate; catalyst: Phosphatidate cytidylyltransferase (Cds2); EC 2.7.7.41
6. CDP-DG(22:5(4Z,7Z,10Z,13Z,16Z)/16:1(9Z)) + Glycerol 3-phosphate => Cytidine monophosphate + PGP(22:5(4Z,7Z,10Z,13Z,16Z)/16:1(9Z)); catalyst: CDP-diacylglycerol--glycerol-3-phosphate 3-phosphatidyltransferase (Pgs1); EC 2.7.8.5
7. Water + PGP(22:5(4Z,7Z,10Z,13Z,16Z)/16:1(9Z)) => PG(22:5(4Z,7Z,10Z,13Z,16Z)/16:1(9Z)) + Phosphate; catalyst: Phosphatidylglycerophosphatase and protein-tyrosine phosphatase 1 (Ptpmt1)
8. PG(22:5(4Z,7Z,10Z,13Z,16Z)/16:1(9Z)) + CDP-DG(22:5(7Z,10Z,13Z,16Z,19Z)/22:5(4Z,7Z,10Z,13Z,16Z)) => Cytidine monophosphate + CL(22:5(4Z,7Z,10Z,13Z,16Z)/16:1(9Z)/22:5(7Z,10Z,13Z,16Z,19Z)/22:5(4Z,7Z,10Z,13Z,16Z)); catalyst: Cardiolipin synthase (CMP-forming) (Crls1)

Linked pathways
Glycolysis via Dihydroxyacetone phosphate

Proteins
Phosphatidate cytidylyltransferase (Cds2, G3V8W2); Phosphatidylglycerophosphatase and protein-tyrosine phosphatase 1 (Ptpmt1, G3V7B6); CDP-diacylglycerol--glycerol-3-phosphate 3-phosphatidyltransferase (Pgs1, D4A5W8); Cardiolipin synthase (CMP-forming) (Crls1, Q5U2V5); Glycerol-3-phosphate dehydrogenase [NAD(+)] (Gpd1l, D3ZAP9); Glycerol-3-phosphate acyltransferase 2, mitochondrial (Gpat2, D3ZI76); 1-acylglycerol-3-phosphate O-acyltransferase 1

Metabolites
CDP-DG(22:5(4Z,7Z,10Z,13Z,16Z)/16:1(9Z)); CDP-DG(22:5(7Z,10Z,13Z,16Z,19Z)/22:5(4Z,7Z,10Z,13Z,16Z)); CL(22:5(4Z,7Z,10Z,13Z,16Z)/16:1(9Z)/22:5(7Z,10Z,13Z,16Z,19Z)/22:5(4Z,7Z,10Z,13Z,16Z)); Coenzyme A; Cytidine monophosphate; Cytidine triphosphate; Dihydroxyacetone phosphate; Glycerol 3-phosphate; Hydrogen Ion; LPA(22:5(4Z,7Z,10Z,13Z,16Z)/0:0); NAD; NADH; Osbondoyl-CoA; PA(22:5(4Z,7Z,10Z,13Z,16Z)/16:1(9Z)); PG(22:5(4Z,7Z,10Z,13Z,16Z)/16:1(9Z)); PGP(22:5(4Z,7Z,10Z,13Z,16Z)/16:1(9Z)); Palmitoleyl-CoA; Phosphate; Pyrophosphate; Water